One subsystem of AGORA 1.03 Clostridium celatum DSM 1785, a genome-scale metabolic model of Clostridium celatum DSM 1785: 17 reactions and 22 genes.

- L-aspartate(1-) + ATP → 4-Phospho-L-aspartate + ADP in the cytosol. aspartate kinase, irreversible, encoded by 545697.3.peg.3076 or 545697.3.peg.3373.
- L-Aspartate 4-semialdehyde + NADP+ + phosphate ⇌ 4-Phospho-L-aspartate + H+ + NADPH in the cytosol. aspartate-semialdehyde dehydrogenase (EC 1.2.1.11), encoded by 545697.3.peg.2703.
- Choline sulfate + H2O → Choline + H+ + sulfate in the cytosol. Choline sulfate sulfohydrolase (EC 3.1.6.6), encoded by g.32222.CDS.571 or g.32222.CDS.2625.
- Choline + NAD+ → betaine aldehyde + H+ + NADH in the cytosol. choline dehydrogenase (EC 1.1.1, 1.1.1.1), encoded by g.32222.CDS.1289 or g.32222.CDS.3197.
- S-Aminomethyldihydrolipoylprotein + 5,6,7,8-Tetrahydrofolate → Dihydrolipolprotein + 5,10-Methylenetetrahydrofolate + Ammonium in the cytosol. glycine cleavage complex (EC 2.1.2.10), encoded by g.32222.CDS.1008.
- L-homoserine + NAD+ ⇌ L-Aspartate 4-semialdehyde + H+ + NADH in the cytosol. homoserine dehydrogenase (NADH), encoded by 545697.3.peg.3146 or 545697.3.peg.703 or 545697.3.peg.706.
- L-homoserine + NADP+ ⇌ L-Aspartate 4-semialdehyde + H+ + NADPH in the cytosol. homoserine dehydrogenase (NADPH) (EC 1.1.1.3), encoded by 545697.3.peg.3146 or 545697.3.peg.703 or 545697.3.peg.706.
- ATP + L-homoserine → ADP + H+ + O-phosphonato-L-homoserine(2-) in the cytosol. homoserine kinase (EC 2.7.1.39), encoded by 545697.3.peg.239.
- H2O + O-phosphonato-L-homoserine(2-) → phosphate + L-threonine in the cytosol. Threonine Synthase (EC 4.2.3.1), encoded by 545697.3.peg.238.
- NAD+ + L-threonine → L-2-amino-3-oxobutanoic acid + H+ + NADH in the cytosol. L-threonine dehydrogenase (EC 1.1.1.103), encoded by 545697.3.peg.307.
- Acetyl-CoA + Glycine ⇌ L-2-amino-3-oxobutanoic acid + CoA in the cytosol. glycine C-acetyltransferase (EC 2.3.1.29, 2.3.1.37), no gene assigned.
- L-threonine → 2-Oxobutanoate + Ammonium in the cytosol. L-Threonine Deaminase (EC 4.3.1.19), encoded by 545697.3.peg.2737 or 545697.3.peg.858.
- 3-Phospho-D-glycerate + NAD+ ⇌ 3-phosphonatooxypyruvate(3-) + H+ + NADH in the cytosol. 3-Phospho-D-glycerateNAD+ 2-oxidoreductase, encoded by 545697.3.peg.2044 or 545697.3.peg.291.
- 3-phosphonatooxypyruvate(3-) + L-glutamate(1-) → 2-Oxoglutarate + O-Phospho-L-serine in the cytosol. Phosphoserine Transaminase (EC 2.6.1.52), no gene assigned.
- H2O + O-Phospho-L-serine → phosphate + L-serine in the cytosol. Phosphoserine Phosphatase (L-Serine) (EC 3.1.3.3), encoded by 545697.3.peg.234 or 545697.3.peg.2362.
- L-serine + 5,6,7,8-Tetrahydrofolate → Glycine + H2O + 5,10-Methylenetetrahydrofolate in the cytosol. glycine hydroxymethyltransferase, encoded by 545697.3.peg.2229.
- pyruvate + L-serine ⇌ L-alanine + 3-hydroxypyruvate in the cytosol. serine-pyruvate aminotransferase (EC 2.6.1.51), encoded by g.32222.CDS.351.

Subsystem: Glycine, serine, alanine, and threonine metabolism